One subsystem of P_copri_DSM18205 (cumbof/muODE), a genome-scale metabolic model of an organism or community that the file does not name: 5 reactions and 1 gene.

- Glucose-1-phosphate <-> D-glucose-6-phosphate in the cytosol. alpha-D-Glucose 1-phosphate 1,6-phosphomutase (EC 5.4.2.2), encoded by NZ_GG662012_1_206.
- Ribose 1-phosphate <-> ribose-5-phosphate in the cytosol. D-Ribose 1,5-phosphomutase (EC 5.4.2.2), encoded by NZ_GG662012_1_206.
- alpha-D-Hexose 1-phosphate <-> alpha-D-Hexose 6-phosphate in the cytosol. alpha-D-Hexose 1-phosphate 1,6-phosphomutase (EC 5.4.2.2), encoded by NZ_GG662012_1_206.
- Glucose-1-phosphate <-> beta-D-Glucose 6-phosphate in the cytosol. alpha-D-glucose 1,6-phosphomutase (EC 5.4.2.2), encoded by NZ_GG662012_1_206.
- Ribose 1-phosphate <-> alpha-D-Ribose 5-phosphate in the cytosol. D-Ribose 1,5-phosphomutase (EC 5.4.2.2), encoded by NZ_GG662012_1_206.

Subsystem: streptomycin biosynthesis